filtered-Reactions.tbl (DriesClose/Validation-PaRMMoSaHN): glycolysis III (from glucose)
Organism: an organism or community that the file does not name
38 reactions and 11 genes.

1. 2-phospho-D-glycerate hydro-lyase (phosphoenolpyruvate-forming), EC 4.2.1.11
   2-Phospho-D-glycerate ⇌ H2O + Phosphoenolpyruvate  (cytosol)
   Genes: NOEMGP_00515

2. ATP:pyruvate 2-O-phosphotransferase, EC 2.7.1.40
   H+ + ADP + Phosphoenolpyruvate → Pyruvate + ATP  (cytosol)
   Genes: NOEMGP_21165

3. GTP:pyruvate 2-O-phosphotransferase, EC 2.7.1.40
   H+ + Phosphoenolpyruvate + GDP → Pyruvate + GTP  (cytosol)
   Genes: NOEMGP_21165

4. CTP:pyruvate 2-O-phosphotransferase, EC 2.7.1.40
   H+ + Phosphoenolpyruvate + CDP → Pyruvate + CTP  (cytosol)
   Genes: NOEMGP_21165

5. CTP:D-fructose-6-phosphate 1-phosphotransferase, EC 2.7.1.11
   CTP + D-fructose-6-phosphate → H+ + CDP + D-fructose-1,6-bisphosphate  (cytosol)
   Genes: NOEMGP_12630 or NOEMGP_18635

6. D-fructose-1,6-bisphosphate D-glyceraldehyde-3-phosphate-lyase (glycerone-phosphate-forming), EC 4.1.2.13, 4.1.2.7
   D-fructose-1,6-bisphosphate ⇌ Glycerone-phosphate + Glyceraldehyde3-phosphate  (cytosol)
   Genes: NOEMGP_08645

7. D-glyceraldehyde-3-phosphate aldose-ketose-isomerase, EC 5.3.1.1
   Glyceraldehyde3-phosphate ⇌ Glycerone-phosphate  (cytosol)
   Genes: NOEMGP_21560

8. Sedoheptulose 1,7-bisphosphate D-glyceraldehyde-3-phosphate-lyase, EC 4.1.2.13, 4.1.2.7
   Sedoheptulose 1,7-bisphosphate ⇌ Glycerone-phosphate + D-Erythrose4-phosphate  (cytosol)
   Genes: NOEMGP_08645

9. D-Fructose 1-phosphate D-glyceraldehyde-3-phosphate-lyase, EC 4.1.2.13, 4.1.2.7
   D-fructose-1-phosphate ⇌ Glycerone-phosphate + D-Glyceraldehyde  (cytosol)
   Genes: NOEMGP_08645

10. beta-D-fructose-1,6-bisphosphate D-glyceraldehyde-3-phosphate-lyase (glycerone-phosphate-forming), EC 4.1.2.13, 4.1.2.7
   1,6-di-O-phosphonato-beta-D-fructofuranose ⇌ Glycerone-phosphate + Glyceraldehyde3-phosphate  (cytosol)
   Genes: NOEMGP_08645

11. D-Glyceraldehyde-3-phosphate:NAD+ oxidoreductase(phosphorylating), EC 1.2.1.12
   Phosphate + NAD + Glyceraldehyde3-phosphate ⇌ H+ + NADH + 1,3-Bisphospho-D-glycerate  (cytosol)
   Genes: NOEMGP_21550

12. ATP:3-phospho-D-glycerate 1-phosphotransferase, EC 2.7.2.3
   ATP + 3-Phosphoglycerate ⇌ ADP + 1,3-Bisphospho-D-glycerate  (cytosol)
   Genes: NOEMGP_21555

13. CTP:Sedoheptulose 7-phosphate 1-phosphotransferase, EC 2.7.1.11
   CTP + Sedoheptulose7-phosphate → H+ + CDP + Sedoheptulose 1,7-bisphosphate  (cytosol)
   Genes: NOEMGP_12630 or NOEMGP_18635

14. CTP:D-Tagatose 6-phosphate 1-phosphotransferase, EC 2.7.1.11
   CTP + D-Tagatose 6-phosphate → H+ + CDP + D-Tagatose 1,6-biphosphate  (cytosol)
   Genes: NOEMGP_12630 or NOEMGP_18635

15. CTP:D-fructose-6-phosphate 1-phosphotransferase, EC 2.7.1.11
   CTP + 6-O-phosphonato-beta-D-fructofuranose → H+ + CDP + 1,6-di-O-phosphonato-beta-D-fructofuranose  (cytosol)
   Genes: NOEMGP_12630 or NOEMGP_18635

16. UTP:pyruvate 2-O-phosphotransferase, EC 2.7.1.40
   H+ + UDP + Phosphoenolpyruvate → Pyruvate + UTP  (cytosol)
   Genes: NOEMGP_21165

17. UTP:D-fructose-6-phosphate 1-phosphotransferase, EC 2.7.1.11
   UTP + D-fructose-6-phosphate → H+ + UDP + D-fructose-1,6-bisphosphate  (cytosol)
   Genes: NOEMGP_12630 or NOEMGP_18635

18. UTP:Sedoheptulose 7-phosphate 1-phosphotransferase, EC 2.7.1.11
   UTP + Sedoheptulose7-phosphate → H+ + UDP + Sedoheptulose 1,7-bisphosphate  (cytosol)
   Genes: NOEMGP_12630 or NOEMGP_18635

19. UTP:D-Tagatose 6-phosphate 1-phosphotransferase, EC 2.7.1.11
   UTP + D-Tagatose 6-phosphate → H+ + UDP + D-Tagatose 1,6-biphosphate  (cytosol)
   Genes: NOEMGP_12630 or NOEMGP_18635

20. UTP:D-fructose-6-phosphate 1-phosphotransferase, EC 2.7.1.11
   UTP + 6-O-phosphonato-beta-D-fructofuranose → H+ + UDP + 1,6-di-O-phosphonato-beta-D-fructofuranose  (cytosol)
   Genes: NOEMGP_12630 or NOEMGP_18635

21. ITP:pyruvate 2-O-phosphotransferase, EC 2.7.1.40
   H+ + Phosphoenolpyruvate + IDP → Pyruvate + ITP  (cytosol)
   Genes: NOEMGP_21165

22. ITP:D-fructose-6-phosphate 1-phosphotransferase, EC 2.7.1.11
   ITP + D-fructose-6-phosphate → H+ + IDP + D-fructose-1,6-bisphosphate  (cytosol)
   Genes: NOEMGP_12630 or NOEMGP_18635

23. ITP:Sedoheptulose 7-phosphate 1-phosphotransferase, EC 2.7.1.11
   ITP + Sedoheptulose7-phosphate → H+ + IDP + Sedoheptulose 1,7-bisphosphate  (cytosol)
   Genes: NOEMGP_12630 or NOEMGP_18635

24. ITP:D-Tagatose 6-phosphate 1-phosphotransferase, EC 2.7.1.11
   ITP + D-Tagatose 6-phosphate → H+ + IDP + D-Tagatose 1,6-biphosphate  (cytosol)
   Genes: NOEMGP_12630 or NOEMGP_18635

25. ITP:D-fructose-6-phosphate 1-phosphotransferase, EC 2.7.1.11
   ITP + 6-O-phosphonato-beta-D-fructofuranose → H+ + IDP + 1,6-di-O-phosphonato-beta-D-fructofuranose  (cytosol)
   Genes: NOEMGP_12630 or NOEMGP_18635

26. dATP:pyruvate 2-O-phosphotransferase, EC 2.7.1.40
   H+ + Phosphoenolpyruvate + dADP → Pyruvate + dATP  (cytosol)
   Genes: NOEMGP_21165

27. dGTP:pyruvate 2-O-phosphotransferase, EC 2.7.1.40
   H+ + Phosphoenolpyruvate + dGDP → Pyruvate + dGTP  (cytosol)
   Genes: NOEMGP_21165

28. NTP:pyruvate O2-phosphotransferase, EC 2.7.1.40
   H+ + Phosphoenolpyruvate + NDP → Pyruvate + NTP  (cytosol)
   Genes: NOEMGP_21165

29. D-glucose-6-phosphate aldose-ketose-isomerase, EC 5.3.1.9
   D-glucose-6-phosphate ⇌ D-fructose-6-phosphate  (cytosol)
   Genes: NOEMGP_13320

30. ATP:D-fructose-6-phosphate 1-phosphotransferase, EC 2.7.1.11
   ATP + D-fructose-6-phosphate → H+ + ADP + D-fructose-1,6-bisphosphate  (cytosol)
   Genes: NOEMGP_12630 or NOEMGP_18635

31. beta-D-Glucose 6-phosphate ketol-isomerase, EC 5.3.1.9
   beta-D-Glucose 6-phosphate ⇌ D-fructose-6-phosphate  (cytosol)
   Genes: NOEMGP_13320

32. 2-Phospho-D-glycerate 2,3-phosphomutase, EC 5.4.2.12
   2-Phospho-D-glycerate ⇌ 3-Phosphoglycerate  (cytosol)
   Genes: NOEMGP_21575

33. ATP:Sedoheptulose 7-phosphate 1-phosphotransferase, EC 2.7.1.11
   ATP + Sedoheptulose7-phosphate → H+ + ADP + Sedoheptulose 1,7-bisphosphate  (cytosol)
   Genes: NOEMGP_12630 or NOEMGP_18635

34. alpha-D-Glucose 6-phosphate ketol-isomerase, EC 5.3.1.9
   D-glucose-6-phosphate ⇌ beta-D-Glucose 6-phosphate  (cytosol)
   Genes: NOEMGP_13320

35. ATP:D-tagatose-6-phosphate 1-phosphotransferase, EC 2.7.1.11
   ATP + D-Tagatose 6-phosphate → H+ + ADP + D-Tagatose 1,6-biphosphate  (cytosol)
   Genes: NOEMGP_07300 or NOEMGP_12630 or NOEMGP_18635

36. 3-Phospho-D-erythronate hydro-lyase, EC 4.2.1.11
   3-Phospho-D-erythronate ⇌ H2O + Phosphoenol-4-deoxy-3-tetrulosonate  (cytosol)
   Genes: NOEMGP_00515

37. alpha-D-Glucose 6-phosphate ketol-isomerase, EC 5.3.1.9
   6-O-phosphonato-alpha-D-glucopyranose ⇌ 6-O-phosphonato-beta-D-fructofuranose  (cytosol)
   Genes: NOEMGP_13320

38. ATP:D-fructose-6-phosphate 1-phosphotransferase, EC 2.7.1.11
   ATP + 6-O-phosphonato-beta-D-fructofuranose → H+ + ADP + 1,6-di-O-phosphonato-beta-D-fructofuranose  (cytosol)
   Genes: NOEMGP_12630 or NOEMGP_18635

Genes: NOEMGP_21165, NOEMGP_00515, NOEMGP_12630, NOEMGP_18635, NOEMGP_13320, NOEMGP_21560, NOEMGP_21550, NOEMGP_08645, NOEMGP_21555, NOEMGP_21575, NOEMGP_07300